AGORA2 Mycobacterium abscessus 4S 0116 S: Pyrimidine synthesis
Organism: Mycobacterium abscessus 4S 0116 S
9 reactions and 13 genes.
Reactions are grouped by the subsystem they have in other AGORA2 strains.

- 2 ATP + L-glutamine + Water + Bicarbonate → 2 ADP + Carbamoyl phosphate + L-glutamate + 2 proton + hydrogenphosphate in the cytoplasm. Carbamoyl-Phosphate Synthase (Glutamine-Hydrolysing) (EC 6.3.5.5), encoded by 1001724.3.1625_1.peg or 1001724.3.1626_4.peg. Rhea 18636; KEGG R00575; MetaNetX MNXR96485.
- L-aspartate + Carbamoyl phosphate → N-Carbamoyl-L-aspartate + proton + hydrogenphosphate in the cytoplasm. aspartate carbamoyltransferase (EC 2.1.3.2), encoded by 1001724.3.1629_5.peg. Rhea 20016; KEGG R01397; MetaNetX MNXR96080.
- (S)-dihydroorotate + Water ⇌ N-Carbamoyl-L-aspartate + proton in the cytoplasm. Dihydroorotase (EC 3.5.2.3), encoded by 1001724.3.1628_6.peg. Rhea 24299; KEGG R01993; MetaNetX MNXR97428.
- ATP + L-glutamine + Water + UTP → ADP + CTP + L-glutamate + 2 proton + hydrogenphosphate in the cytoplasm. CTP Synthase (Glutamine) (EC 6.3.4.2), encoded by 1001724.3.1172_19.peg. Rhea 26429; KEGG R00573; MetaNetX MNXR96945.
- (S)-dihydroorotate + Ubiquinone-8 → Orotate + Ubiquinol-8 in the cytoplasm. dihydoorotic acid dehydrogenase (quinone8) (EC 1.3.5.2), encoded by 1001724.3.907_7.peg. MetaNetX MNXR68704.
- Orotate + 5-Phospho-alpha-D-ribose 1-diphosphate → Orotidine 5-phosphate + Diphosphate in the cytoplasm. Orotidine-5-phosphate pyrophosphate phosphoribosyltransferase (EC 2.4.2.10), encoded by 1001724.3.3177_13.peg. MetaNetX MNXR69599.
- proton + Orotidine 5-phosphate → Carbon dioxide + UMP in the cytoplasm. Orotidine-5-Phosphate Decarboxylase (EC 4.1.1.23), encoded by 1001724.3.1624_14.peg. Rhea 11599; KEGG R00965; MetaNetX MNXR102190.
- (S)-dihydroorotate + Menaquinone 8 → Menaquinol 8 + Orotate in the cytoplasm. dihydroorotic acid (menaquinone-8) (EC 1.3.5.2), encoded by 1001724.3.907_7.peg. MetaNetX MNXR26702.
- alpha-D-Ribose 5-phosphate + uracil ⇌ Water + Pseudouridine 5-phosphate in the cytoplasm. yUMP synthetase (EC 4.2.1.70), encoded by (HJ99_RS13760 and HJ99_RS10270) or (HJ99_RS10815 and unknown gene and HJ99_RS17300 and HJ99_RS15745 and unknown genes. MetaNetX MNXR70083.